One subsystem of KBase model GCF_000021545.1, a genome-scale metabolic model of Sulfurihydrogenibium azorense Az-Fu1: 7 reactions and 7 genes.
The model file names no subsystems; reactions are grouped by the subsystem or pathway that their identifiers have in BiGG, VMH, KEGG or MetaCyc, so a group may be only a fragment of its pathway.

1. CDPglucose 4,6-hydro-lyase, EC 4.2.1.45
   CDP-glucose → H2O + CDP-4-dehydro-6-deoxy-D-glucose  (cytosol)
   Genes: SULAZ_RS05905
   KEGG R02426

2. UDP-N-acetylmuramate:NADP+ oxidoreductase, EC 1.1.1.158, 1.3.1.98
   NADP + UDP-MurNAc ⇌ NADPH + H+ + UDP-N-acetylglucosamine enolpyruvate  (cytosol)
   Genes: SULAZ_RS05840
   KEGG R03192

3. Phosphoenolpyruvate:UDP-N-acetyl-D-glucosamine 1-carboxyvinyl-transferase, EC 2.5.1.7
   UDP-N-acetylglucosamine + Phosphoenolpyruvate ⇌ Phosphate + UDP-N-acetylglucosamine enolpyruvate  (cytosol)
   Genes: SULAZ_RS05070
   KEGG R00660

4. Acetyl-CoA:D-glucosamine-1-phosphate N-acetyltransferase, EC 2.3.1.157
   Acetyl-CoA + D-Glucosamine1-phosphate → CoA + H+ + N-Acetyl-D-glucosamine1-phosphate  (cytosol)
   Genes: SULAZ_RS01945
   KEGG R05332

5. UTP:N-acetyl-alpha-D-glucosamine-1-phosphate uridylyltransferase, EC 2.7.7.23
   UTP + N-Acetyl-D-glucosamine1-phosphate ⇌ PPi + UDP-N-acetylglucosamine  (cytosol)
   Genes: SULAZ_RS01945
   KEGG R00416

6. UDP-N-acetyl-D-glucosamine 4-epimerase, EC 5.1.3.2, 5.1.3.7
   UDP-N-acetylglucosamine ⇌ UDP-N-acetyl-D-galactosamine  (cytosol)
   Genes: SULAZ_RS04435 and SULAZ_RS05900
   KEGG R00418

7. D-Glucosamine 1-phosphate 1,6-phosphomutase, EC 5.4.2.10
   D-Glucosamine1-phosphate ⇌ D-Glucosamine phosphate  (cytosol)
   Genes: SULAZ_RS05585
   KEGG R02060

Genes: SULAZ_RS05905, SULAZ_RS04435, SULAZ_RS05900, SULAZ_RS05840, SULAZ_RS05070, SULAZ_RS01945, SULAZ_RS05585

Subsystem: Amino sugar and nucleotide sugar metabolism